Riboflavin metabolism in Moraxella catarrhalis
Subsystem of 480.217 (emmamglass/ProbioticsAndWomensHealth), a genome-scale metabolic model of Moraxella catarrhalis. It holds 9 reactions and 8 genes.
The model file names no subsystems; reactions are grouped by the subsystem or pathway that their identifiers have in BiGG, VMH, KEGG or MetaCyc, so a group may be only a fragment of its pathway.
Gene identifiers with a prefix, such as mcs:DR90_82, appear to be sequence matches in KEGG and can belong to other species.

reaction | equation | compartment | EC | gene rule | PMID
5-Amino-6-(5-Phosphoribitylamino)Uracil:Nadp+ 1'-Oxidoreductase | 5-Amino-6--5-phosphoribitylaminouracil + NADP <=> NADPH + H+ + 5-Amino-6--5-phosphoribosylaminouracil | cytosol | 1.1.1.193 | mcs:DR90_82 | -
GTP 7,8-8,9-dihydrolase (diphosphate-forming) | 3 H2O + GTP => PPi + Formate + 3 H+ + 2,5-Diamino-6-(5'-phosphoribosylamino)-4-pyrimidineone | cytosol | 3.5.4.25 | mct:MCR_1414 or mct:MCR_1890 | -
2,5-Diamino-6-hydroxy-4-(5-phosphoribosylamino)-pyrimidine 2-aminohydrolase | 2,5-Diamino-6-(5'-phosphoribosylamino)-4-pyrimidineone + H2O + H+ => 5-Amino-6--5-phosphoribosylaminouracil + NH3 | cytosol | 3.5.4.26 | mcs:DR90_82 | -
3,4-Dihydroxy-2-butanone 4-phosphate synthase | D-Ribulose5-phosphate => Formate + H+ + 3-4-dihydroxy-2-butanone4-phosphate | cytosol | 4.1.99.12 | mct:MCR_1890 | -
5-amino-6-(D-ribitylamino)uracil butanedionetransferase | 3-4-dihydroxy-2-butanone4-phosphate + 4--1-D-Ribitylamino-5-aminouracil => 2 H2O + Phosphate + H+ + 6-7-Dimethyl-8--1-D-ribityllumazine | cytosol | 2.5.1.78 | moi:MOVS_00840 | -
6,7-Dimethyl-8-(1-D-ribityl)lumazine:6,7-dimethyl-8-(1-D-ribityl) | 2 6-7-Dimethyl-8--1-D-ribityllumazine + H+ => Riboflavin + 4--1-D-Ribitylamino-5-aminouracil | cytosol | 2.5.1.9 | mcs:DR90_83 | -
ATP:riboflavin 5'-phosphotransferase | ATP + Riboflavin <=> ADP + FMN | cytosol | 2.7.1.26 | sbr:SY1_23010 or mct:MCR_0342 | -
ATP:FMN adenylyltransferase | ATP + FMN => PPi + FAD | cytosol | 2.7.7.2 | sbr:SY1_23010 or mct:MCR_0342 | -
5-amino-6-(5-phosphoribitylamino)uracil phosphatase | H2O + 5-Amino-6--5-phosphoribitylaminouracil => Phosphate + 4--1-D-Ribitylamino-5-aminouracil | cytosol | 3.1.3.-, 3.1.3.104 | bql:LL3_03721 | -